Cofactor and Prosthetic Group Biosynthesis in Eubacterium saphenum ATCC 49989
Subsystem of EMBL GEMs Eubacterium saphenum ATCC 49989, a genome-scale metabolic model of Eubacterium saphenum ATCC 49989. It holds 66 reactions and 38 genes.
The model file names no subsystems; reactions are grouped by the subsystem or pathway that their identifiers have in BiGG, VMH, KEGG or MetaCyc, so a group may be only a fragment of its pathway.

1. 4-aminobenzoate synthase (ADCL), EC 4.1.3.38
   4-amino-4-deoxychorismate → 4-Aminobenzoate + H+ + Pyruvate  (cytosol)
   Genes: WP_084816971.1

2. 1-deoxy-D-xylulose 5-phosphate synthase (DXPS), EC 2.2.1.7
   Glyceraldehyde 3-phosphate + H+ + Pyruvate → CO2 + 1-deoxy-D-xylulose 5-phosphate  (cytosol)
   Genes: WP_005838392.1

3. 1-deoxy-D-xylulose reductoisomerase (DXPRIi), EC 1.1.1.267
   1-deoxy-D-xylulose 5-phosphate + H+ + NADPH → 2-C-methyl-D-erythritol 4-phosphate + NADP+  (cytosol)
   Genes: WP_005838691.1

4. 2-C-methyl-D-erythritol 4-phosphate cytidylyltransferase (MEPCT), EC 2.7.7.60
   2-C-methyl-D-erythritol 4-phosphate + CTP + H+ → 4-(cytidine 5'-diphospho)-2-C-methyl-D-erythritol + Diphosphate  (cytosol)
   Genes: WP_005837813.1 or WP_005838037.1

5. 4-(cytidine 5'-diphospho)-2-C-methyl-D-erythritol kinase (CDPMEK), EC 2.7.1.148
   4-(cytidine 5'-diphospho)-2-C-methyl-D-erythritol + ATP → 2-phospho-4-(cytidine 5'-diphospho)-2-C-methyl-D-erythritol + ADP + H+  (cytosol)
   Genes: WP_005838299.1

6. 2-C-methyl-D-erythritol 2,4-cyclodiphosphate synthase (MECDPS), EC 4.6.1.12
   2-phospho-4-(cytidine 5'-diphospho)-2-C-methyl-D-erythritol → 2-C-methyl-D-erythritol 2,4-cyclodiphosphate + CMP  (cytosol)
   Genes: WP_040441951.1

7. 2C-methyl-D-erythritol 2,4 cyclodiphosphate dehydratase (MECDPDH2)
   2-C-methyl-D-erythritol 2,4-cyclodiphosphate + NADH → 1-hydroxy-2-methyl-2-(E)-butenyl 4-diphosphate + H2O + NAD+  (cytosol)
   Genes: WP_005838695.1

8. 1-hydroxy-2-methyl-2-(E)-butenyl 4-diphosphate reductase (dmpp) (DMPPS), EC 1.17.1.2
   H+ + 1-hydroxy-2-methyl-2-(E)-butenyl 4-diphosphate + NADH → Dimethylallyl diphosphate + H2O + NAD+  (cytosol)
   Genes: WP_005838700.1

9. Dimethylallyltranstransferase (DMATT), EC 2.5.1.1
   Dimethylallyl diphosphate + Isopentenyl diphosphate → Geranyl diphosphate + Diphosphate  (cytosol)
   Genes: WP_005838391.1

10. Geranyltranstransferase (GRTT), EC 2.5.1.10
   Geranyl diphosphate + Isopentenyl diphosphate → Farnesyl diphosphate + Diphosphate  (cytosol)
   Genes: WP_005838391.1

11. Octaprenyl pyrophosphate synthase (OCTDPS), EC 2.5.1.90
   Farnesyl diphosphate + 5 Isopentenyl diphosphate → All-trans-Octaprenyl diphosphate + 5 Diphosphate  (cytosol)

12. 1,4-dihydroxy-2-naphthoate octaprenyltransferase (DHNAOT)
   1,4-Dihydroxy-2-naphthoate + All-trans-Octaprenyl diphosphate → 2-Demethylmenaquinone 8 + CO2 + H+ + Diphosphate  (cytosol)

13. S-adenosylmethione:2-demethylmenaquinone methyltransferase (AMMQT8_2)
   2-Demethylmenaquinone 8 + S-Adenosyl-L-methionine → S-Adenosyl-L-homocysteine + H+ + Menaquinone 8  (cytosol)

14. Undecaprenyl diphosphate synthase (UDCPDPS), EC 2.5.1, 2.5.1.31, 2.5.1.
   Farnesyl diphosphate + 8 Isopentenyl diphosphate → 8 Diphosphate + Undecaprenyl diphosphate  (cytosol)
   Genes: WP_005838687.1

15. 1-hydroxy-2-methyl-2-(E)-butenyl 4-diphosphate reductase (ipdp) (IPDPS), EC 1.17.1.2
   H+ + 1-hydroxy-2-methyl-2-(E)-butenyl 4-diphosphate + NADH → H2O + Isopentenyl diphosphate + NAD+  (cytosol)
   Genes: WP_005838700.1

16. Aspartate 1-decarboxylase (ASP1DC), EC 4.1.1.15
   L-Aspartate + H+ → Beta-Alanine + CO2  (cytosol)
   Genes: WP_005838320.1

17. Pantothenate synthase (PANTS), EC 6.3.2.1
   Beta-Alanine + ATP + (R)-Pantoate → AMP + H+ + (R)-Pantothenate + Diphosphate  (cytosol)
   Genes: WP_040442100.1

18. Pantothenate kinase (PNTK), EC 2.7.1.33
   ATP + (R)-Pantothenate → D-4'-Phosphopantothenate + ADP + H+  (cytosol)
   Genes: WP_005837876.1

19. Phosphopantothenate-cysteine ligase (PPNCL2), EC 6.3.2.5
   D-4'-Phosphopantothenate + CTP + L-Cysteine → N-((R)-4-Phosphopantothenoyl)-L-cysteine + CMP + H+ + Diphosphate  (cytosol)
   Genes: WP_005837960.1

20. Phosphopantothenoylcysteine decarboxylase (PPCDC), EC 4.1.1.36
   N-((R)-4-Phosphopantothenoyl)-L-cysteine + H+ → CO2 + Pantetheine 4'-phosphate  (cytosol)
   Genes: WP_005837960.1

21. Pantetheine-phosphate adenylyltransferase (PTPATi), EC 2.7.7.3
   ATP + H+ + Pantetheine 4'-phosphate → Dephospho-CoA + Diphosphate  (cytosol)
   Genes: WP_005838559.1

22. Dephospho-CoA kinase (DPCOAK), EC 2.7.1.24
   ATP + Dephospho-CoA → ADP + CoA + H+  (cytosol)
   Genes: WP_005837929.1 or WP_005837930.1

23. Biotin synthase (BTS3r), EC 2.8.1.6
   Dethiobiotin + 2 Sulfur ⇌ Biotin + Hydrogen sulfide  (cytosol)

24. Biotin synthase (BTS4), EC 2.8.1.6
   S-Adenosyl-L-methionine + Dethiobiotin + Sulfur → Biotin + 5'-Deoxyadenosine + H+ + L-Methionine  (cytosol)
   Genes: WP_005837688.1

25. 5'-deoxyadenosine nuclosidase (5DOAN)
   5'-Deoxyadenosine + H2O → 5'-deoxyribose + Adenine  (cytosol)

26. 3,4-Dihydroxy-2-butanone-4-phosphate synthase (DB4PS), EC 4.1.99.12
   D-Ribulose 5-phosphate → 3,4-dihydroxy-2-butanone 4-phosphate + Formate + H+  (cytosol)
   Genes: WP_005838328.1

27. Riboflavin synthase (RBFSa), EC 2.5.1.78
   4-(1-D-Ribitylamino)-5-aminouracil + 3,4-dihydroxy-2-butanone 4-phosphate → 6,7-Dimethyl-8-(1-D-ribityl)lumazine + 2 H2O + Phosphate  (cytosol)
   Genes: WP_005838327.1 or (WP_005838327.1 and WP_005838329.1)

28. Riboflavin synthase (RBFSb), EC 2.5.1.9
   2 6,7-Dimethyl-8-(1-D-ribityl)lumazine → 4-(1-D-Ribitylamino)-5-aminouracil + Riboflavin  (cytosol)
   Genes: WP_005838327.1 and WP_005838329.1

29. Riboflavin kinase (RBFK), EC 2.7.1.26
   ATP + Riboflavin → ADP + FMN + H+  (cytosol)
   Genes: WP_084816987.1

30. FMN adenylyltransferase (FMNAT), EC 2.7.7.2
   ATP + FMN + H+ → FAD + Diphosphate  (cytosol)
   Genes: WP_084816987.1

31. 2,3-dihydroxybenzoylserine hydrolase (DHBSH)
   2,3-dihydroxybenzoylserine + H2O → 2,3-Dihydroxybenzoate + L-Serine  (cytosol)

32. 2,3-dihydroxybenzoate adenylate synthase (DHBS), EC 2.7.7.58
   2,3-Dihydroxybenzoate + ATP + H+ → (2,3-Dihydroxybenzoyl)adenylate + Diphosphate  (cytosol)

33. Enterochelin synthase (ENTCS_1)
   3 (2,3-Dihydroxybenzoyl)adenylate + 3 L-seryl-AMP → 6 AMP + Enterochelin + 6 H+  (cytosol)

34. (L-seryl)adenylate synthase (SERASr)
   ATP + H+ + L-Serine ⇌ Diphosphate + L-seryl-AMP  (cytosol)
   Genes: WP_005837917.1

35. Dihydrofolate synthase (DHFS), EC 6.3.2.17
   ATP + Dihydropteroate + L-Glutamate → ADP + 7,8-Dihydrofolate + H+ + Phosphate  (cytosol)
   Genes: WP_005837794.1

36. Dihydrofolate reductase (DHFR), EC 1.5.1.3
   7,8-Dihydrofolate + H+ + NADPH ⇌ NADP+ + 5,6,7,8-Tetrahydrofolate  (cytosol)
   Genes: WP_005838503.1

37. Erythrose 4-phosphate dehydrogenase (E4PD), EC 1.2.1.72
   D-Erythrose 4-phosphate + H2O + NAD+ ⇌ 4-Phospho-D-erythronate + 2 H+ + NADH  (cytosol)
   Genes: WP_005838490.1

38. Erythronate 4-phosphate (4per) dehydrogenase (PERD), EC 1.1.1.290
   4-Phospho-D-erythronate + NAD+ ⇌ H+ + NADH + 2-Oxo-3-hydroxy-4-phosphobutanoate  (cytosol)

39. O-Phospho-4-hydroxy-L-threonine:2-oxoglutarate aminotransferase (OHPBAT), EC 2.6.1.52
   L-Glutamate + 2-Oxo-3-hydroxy-4-phosphobutanoate ⇌ 2-Oxoglutarate + O-Phospho-4-hydroxy-L-threonine  (cytosol)
   Genes: WP_005838306.1

40. 4-Hydroxy-L-threonine synthase (4HTHRS), EC 4.2.3.1
   H2O + O-Phospho-4-hydroxy-L-threonine → 4-Hydroxy-L-threonine + Phosphate  (cytosol)
   Genes: WP_005838097.1

41. 4-Hydroxy-L-threonine kinase (4HTHRK), EC 2.7.1
   4-Hydroxy-L-threonine + ATP → ADP + H+ + O-Phospho-4-hydroxy-L-threonine  (cytosol)

42. Glutathione oxidoreductase (GTHOr), EC 1.8.1.7
   Oxidized glutathione + H+ + NADPH ⇌ 2 Reduced glutathione + NADP+  (cytosol)

43. GTP cyclohydrolase I (GTPCI), EC 3.5.4.16
   GTP + H2O → 2-Amino-4-hydroxy-6-(erythro-1,2,3-trihydroxypropyl)dihydropteridine triphosphate + Formate + H+  (cytosol)

44. GTP cyclohydrolase II (25drapp) (GTPCII2), EC 3.5.4.25
   GTP + 3 H2O → 2,5-Diamino-6-(ribosylamino)-4-(3H)-pyrimidinone 5'-phosphate + Formate + 2 H+ + Diphosphate  (cytosol)

45. Diaminohydroxyphosphoribosylaminopryrimidine deaminase (25drapp) (DHPPDA2), EC 3.5.4.26
   2,5-Diamino-6-(ribosylamino)-4-(3H)-pyrimidinone 5'-phosphate + H+ + H2O → 5-Amino-6-(5'-phosphoribosylamino)uracil + Ammonium  (cytosol)
   Genes: WP_005838330.1

46. 5-amino-6-(5-phosphoribosylamino)uracil reductase (APRAUR), EC 1.1.1.193
   5-Amino-6-(5'-phosphoribosylamino)uracil + H+ + NADPH → 5-Amino-6-(5'-phosphoribitylamino)uracil + NADP+  (cytosol)
   Genes: WP_005838330.1

47. Pyrimidine phosphatase (PMDPHT), EC 3.1.3.-
   5-Amino-6-(5'-phosphoribitylamino)uracil + H2O → 4-(1-D-Ribitylamino)-5-aminouracil + Phosphate  (cytosol)

48. GTP diphosphokinase (GTPDPK), EC 2.7.6.5
   ATP + GTP → AMP + Guanosine 3'-diphosphate 5'-triphosphate + H+  (cytosol)
   Genes: WP_005837909.1

49. Guanosine 3'-diphosphate 5'-triphosphate 3'-diphosphatase (GDPTPDP), EC 3.1.7.2
   Guanosine 3'-diphosphate 5'-triphosphate + H2O → GTP + Diphosphate  (cytosol)

50. 3-methyl-2-oxobutanoate hydroxymethyltransferase (MOHMT), EC 2.1.2.11
   3-Methyl-2-oxobutanoate + H2O + 5,10-Methylenetetrahydrofolate → 2-Dehydropantoate + 5,6,7,8-Tetrahydrofolate  (cytosol)

51. 2-dehydropantoate 2-reductase (DPR), EC 1.1.1.169
   2-Dehydropantoate + H+ + NADPH → NADP+ + (R)-Pantoate  (cytosol)

52. NAD diphosphatase (NADDP), EC 3.6.1.9
   H2O + NAD+ → AMP + 2 H+ + NMN  (cytosol)
   Genes: WP_005838638.1

53. NAD kinase (NADK), EC 2.7.1.23
   ATP + NAD+ → ADP + H+ + NADP+  (cytosol)
   Genes: WP_005838207.1

54. NADP phosphatase (NADPPPS), EC 3.1.3.-
   H2O + NADP+ → NAD+ + Phosphate  (cytosol)

55. NAD synthase (nh3) (NADS1), EC 6.3.1.5
   ATP + Deamino-NAD+ + Ammonium → AMP + H+ + NAD+ + Diphosphate  (cytosol)
   Genes: WP_005838516.1

56. Nicotinamidase (NNAM), EC 3.5.1.19
   H2O + Nicotinamide → Nicotinate + Ammonium  (cytosol)
   Genes: WP_084816989.1

57. Naphthoate synthase (NPHS), EC 4.1.3.36
   O-Succinylbenzoyl-CoA → CoA + 1,4-Dihydroxy-2-naphthoate  (cytosol)

58. Thiamine kinase (TMK), EC 2.7.1.89
   ATP + Thiamin → ADP + H+ + Thiamin monophosphate  (cytosol)

59. Thiamine-phosphate kinase (TMPK), EC 2.7.4.16
   ATP + Thiamin monophosphate → ADP + Thiamine diphosphate  (cytosol)

60. Thiamin pyrophosphatase (TDP), EC 3.6.1.15
   H2O + Thiamine diphosphate → H+ + Phosphate + Thiamin monophosphate  (cytosol)

61. Biotin synthase (BTS5)
   [2Fe-2S] iron-sulfur cluster + S-Adenosyl-L-methionine + Dethiobiotin → [2Fe-1S] desulfurated iron-sulfur cluster + Biotin + 5'-Deoxyadenosine + H+ + L-Methionine  (cytosol)
   Genes: WP_005837688.1

62. ISC [2Fe-2S] regeneration (I2FE2SR)
   [2Fe-1S] desulfurated iron-sulfur cluster + IscS with bound sulfur + IscU scaffold protein → 4 H+ + IscS sulfur acceptor protein + IscU with bound [2Fe-2S] cluster  (cytosol)
   Genes: WP_005837789.1 and WP_040441937.1

63. ISC Cysteine desulfuration (ICYSDS)
   L-Cysteine + IscS sulfur acceptor protein → L-Alanine + IscS with bound sulfur  (cytosol)
   Genes: WP_040441937.1

64. ISC [2Fe-2S] Transfer (I2FE2ST)
   4 H+ + IscU with bound [2Fe-2S] cluster → [2Fe-2S] iron-sulfur cluster + IscU scaffold protein  (cytosol)
   Genes: WP_005837789.1 and WP_040441937.1

65. Pyridoxal kinase (PYDXK), EC 2.7.1.35
   ATP + Pyridoxal → ADP + H+ + Pyridoxal 5'-phosphate  (cytosol)

66. Pyridoxal 5-phosphate phosphatase (PYDXPP), EC 3.1.3.74
   H2O + Pyridoxal 5'-phosphate → Phosphate + Pyridoxal  (cytosol)
   Genes: WP_005838112.1

Genes: WP_005838097.1, WP_084816971.1, WP_005838330.1, WP_005838320.1, WP_005837688.1, WP_005838299.1, WP_005838328.1, WP_005838503.1, WP_005837794.1, WP_005838391.1, WP_005838700.1, WP_005837929.1, WP_005837930.1, WP_005838691.1, WP_005838392.1, WP_005838490.1, WP_084816987.1, WP_005837909.1, WP_005837789.1, WP_040441937.1, WP_005838695.1, WP_040441951.1, WP_005837813.1, WP_005838037.1, WP_005838638.1, WP_005838207.1, WP_005838516.1, WP_084816989.1, WP_005838306.1, WP_040442100.1, WP_005837876.1, WP_005837960.1, WP_005838559.1, WP_005838112.1, WP_005838327.1, WP_005838329.1, WP_005837917.1, WP_005838687.1